Taurine and hypotaurine metabolism in Yersinia pestis (strain D182038)
Subsystem of Path2Models BMID000000141263, a genome-scale metabolic model of Yersinia pestis (strain D182038). It holds 6 reactions and 8 genes.
The model assigns no subsystems; reactions are grouped by the KEGG pathway of their KEGG reaction, so a group may be only a fragment of its pathway. Arrows are two-way because the pipeline did not curate directions.

reaction | equation | compartment | EC | gene rule | PMID
MNXR4987_i: Taurine, 2-oxoglutarate:O2 oxidoreductase (sulfite-forming) | CO(2) + ammonioacetaldehyde + succinate(2-) + HSO(3)(-) ⇌ 2-oxoglutarate + taurine + dioxygen | intracellular | 1.14.11.17 | YPD8_0169 | -
MNXR32818_i: L-glutamate:NAD+ oxidoreductase (deaminating) | H2O + NAD(+) + L-glutamate ⇌ H(+) + NADH(2-) + NH4(+) + 2-oxoglutarate | intracellular | 1.4.1.2, 1.4.1.3, 1.4.1.4 | YPD8_3496 or YPD8_3126 or YPD8_3127 | -
MNXR621_i: L-Alanine:NAD+ oxidoreductase (deaminating) | H2O + L-alanine zwitterion + NAD(+) ⇌ H(+) + NADH(2-) + NH4(+) + pyruvate | intracellular | 1.4.1.1 | YPD8_2149 | -
MNXR59275_i: (5-L-glutamyl)-peptide:taurine 5-glutamyltransferase | taurine + (5-L-Glutamyl)-peptide ⇌ a peptide + 5-Glutamyl-taurine | intracellular | 2.3.2.2 | YPD8_2793 | -
MNXR4502_i: acetyl-CoA:phosphate acetyltransferase | CoA + acetyl phosphate(2-) ⇌ acetyl-CoA(4-) + phosphate | intracellular | 2.3.1.8 | YPD8_2142 | -
MNXR390_i: ATP:acetate phosphotransferase | acetyl phosphate(2-) + ADP ⇌ acetate + ATP | intracellular | 2.7.2.1, 2.7.2.15 | YPD8_2143 | -

Genes: YPD8_0169, YPD8_2142, YPD8_2793, YPD8_2143, YPD8_3496, YPD8_3126, YPD8_3127, YPD8_2149